Gut microbiome atlas model msp_0821: Folate biosynthesis
Organism: [Firmicutes] bacterium CAG:313 (metagenomic species pangenome msp_0821)
6 reactions.
The model file names no subsystems; reactions are grouped by the subsystem or pathway that their identifiers have in BiGG, VMH, KEGG or MetaCyc, so a group may be only a fragment of its pathway.

- ATP + L-Glutamate + Tetrahydrofolate => ADP + Phosphate + H+ + THF-L-glutamate in the cytosol. Tetrahydrofolate:L-glutamate gamma-ligase (ADP-forming) (EC 6.3.2.17), no gene assigned.
- ABEE + 6-hydroxymethyl dihydropterin => H2O + Dihydropteroate in the cytosol. 2-Amino-4-hydroxy-6-hydroxymethyl-7,8-dihydropteridine:4- (EC 2.5.1.15), no gene assigned.
- ATP + L-Glutamate + Dihydropteroate => ADP + Phosphate + H+ + Dihydrofolate in the cytosol. 7,8-dihydropteroate:L-glutamate ligase (ADP-forming) (EC 6.3.2.12, 6.3.2.17), no gene assigned.
- ATP + 6-hydroxymethyl dihydropterin => AMP + 2-Amino-4-hydroxy-6-hydroxymethyl-7-8-dihydropteridinediphosphate in the cytosol. ATP:2-amino-4-hydroxy-6-hydroxymethyl-7,8-dihydropteridine (EC 2.7.6.3), no gene assigned.
- ABEE + 2-Amino-4-hydroxy-6-hydroxymethyl-7-8-dihydropteridinediphosphate => PPi + Dihydropteroate in the cytosol. 2-Amino-4-hydroxy-6-hydroxymethyl-7,8-dihydropteridine- (EC 2.5.1.15), no gene assigned.
- 3 H2O + 7,8-Dihydroneopterin 3'-triphosphate => 3 Phosphate + 3 H+ + Dihydroneopterin in the cytosol. 2-Amino-4-hydroxy-6-(erythro-1,2,3-trihydroxypropyl) (EC 3.1.3.1), no gene assigned.